Primary bile acid biosynthesis in Rikenella microfusus (metagenomic species pangenome msp_0711c)
Subsystem of Gut microbiome atlas model msp_0711c, a genome-scale metabolic model of Rikenella microfusus (metagenomic species pangenome msp_0711c). It holds 5 reactions.
The model file names no subsystems; reactions are grouped by the subsystem or pathway that their identifiers have in BiGG, VMH, KEGG or MetaCyc, so a group may be only a fragment of its pathway.

reaction | equation | compartment | EC | gene rule | PMID
Taurocholate amidohydrolase | H2O + Taurocholate <-> Taurine + Cholate | cytosol | 3.5.1.24 | - | -
chenodeoxycholoyltaurine amidohydrolase | H2O + Taurochenodeoxycholate <-> Taurine + Chenodiol | cytosol | 3.5.1.24, 3.5.1.74 | - | -
Glycochenodeoxycholate amidohydrolase | H2O + Glycochenodeoxycholate <-> Glycine + Chenodiol | cytosol | 3.5.1.24 | - | -
Glycocholate amidohydrolase | H2O + Glycocholate <-> Glycine + Cholate | cytosol | 3.5.1.24 | - | -
3alpha,7alpha-dihydroxy-5beta-cholestanate,NADPH:oxygenoxidoreductase (26-hydroxylating) | NADPH + O2 + H+ + 3alpha,7alpha-Dihydroxy-5beta-cholestan-26-al <-> H2O + NADP + 3alpha,7alpha-Dihydroxy-5beta-cholestanate | cytosol | 1.14.13.15 | - | -